AGORA2 Pseudomonas putida GB 1: Pentose phosphate pathway
Organism: Pseudomonas putida GB 1
21 reactions and 19 genes.
Reactions are grouped by the subsystem they have in other AGORA2 strains.

1. Deoxyribokinase, EC 2.7.1.15
   ATP + 2-deoxy-D-ribose → 2-deoxy-D-ribose 5-phosphate(2-) + ADP + proton  (cytoplasm)
   Genes: PPUTGB1_RS17630

2. Sedoheptulose 1,7-bisphosphate D-glyceraldehyde-3-phosphate-lyase, EC 4.1.2.13
   Sedoheptulose 1,7-bisphosphate ⇌ Dihydroxyacetone phosphate + D-Erythrose 4-phosphate  (cytoplasm)
   Genes: PPUTGB1_RS25320

3. Transaldolase, EC 2.2.1.2
   Glyceraldehyde 3-phosphate + Sedoheptulose 7-phosphate ⇌ D-Erythrose 4-phosphate + D-Fructose 6-phosphate  (cytoplasm)
   Genes: 76869.5.1713_41.peg

4. Transketolase, EC 2.2.1.1
   D-Erythrose 4-phosphate + D-xylulose 5-phosphate(2-) ⇌ D-Fructose 6-phosphate + Glyceraldehyde 3-phosphate  (cytoplasm)
   Genes: 76869.5.5014_42.peg

5. Transketolase, EC 2.2.1.1
   alpha-D-Ribose 5-phosphate + D-xylulose 5-phosphate(2-) ⇌ Glyceraldehyde 3-phosphate + Sedoheptulose 7-phosphate  (cytoplasm)
   Genes: 76869.5.5014_42.peg

6. beta-D-Glucose-6-phosphateNADP+ 1-oxoreductase, EC 1.1.1.49
   beta-D-glucose 6-phosphate + Nicotinamide adenine dinucleotide phosphate ⇌ 6-phospho-D-glucono-1,5-lactone + proton + Nicotinamide adenine dinucleotide phosphate - reduced  (cytoplasm)
   Genes: 76869.5.1026_46.peg or 76869.5.3646_46.peg or 76869.5.5400_46.peg

7. Glucose 6-Phosphate Dehydrogenase, EC 1.1.1.363, 1.1.1.49
   D-Glucose 6-phosphate + Nicotinamide adenine dinucleotide phosphate ⇌ 6-phospho-D-glucono-1,5-lactone + proton + Nicotinamide adenine dinucleotide phosphate - reduced  (cytoplasm)
   Genes: 76869.5.1026_46.peg or 76869.5.3646_46.peg or 76869.5.5400_46.peg

8. 6-Phosphogluconolactonase, EC 3.1.1.31
   6-phospho-D-glucono-1,5-lactone + Water → 6-Phospho-D-gluconate + proton  (cytoplasm)
   Genes: 76869.5.1027_32.peg

9. 6-phosphogluconate dehydratase, EC 4.2.1.12
   6-Phospho-D-gluconate → 2-Dehydro-3-deoxy-D-gluconate 6-phosphate + Water  (cytoplasm)
   Genes: 76869.5.1015_2.peg

10. 2-dehydro-3-deoxy-phosphogluconate aldolase, EC 4.1.2.14
   2-Dehydro-3-deoxy-D-gluconate 6-phosphate → Glyceraldehyde 3-phosphate + Pyruvate  (cytoplasm)

11. Phosphogluconate Dehydrogenase, EC 1.1.1.351, 1.1.1.44
   6-Phospho-D-gluconate + Nicotinamide adenine dinucleotide phosphate → Carbon dioxide + Nicotinamide adenine dinucleotide phosphate - reduced + D-ribulose 5-phosphate(2-)  (cytoplasm)
   Genes: 76869.5.3647_18.peg

12. Ribulose 5-Phosphate 3-Epimerase, EC 5.1.3.1
   D-ribulose 5-phosphate(2-) ⇌ D-xylulose 5-phosphate(2-)  (cytoplasm)
   Genes: PPUTGB1_RS02255

13. Ribose-5-Phosphate Isomerase, EC 5.3.1.6
   alpha-D-Ribose 5-phosphate ⇌ D-ribulose 5-phosphate(2-)  (cytoplasm)
   Genes: 76869.5.5202_39.peg

14. Glucose dehydrogenase (ubiquinone-8 as acceptor), periplasmatic
   D-glucose [periplasm] + Water [periplasm] + Ubiquinone-8 [cytoplasm] → D-gluconate [periplasm] + proton [periplasm] + Ubiquinol-8 [cytoplasm]

15. beta-D-Glucose:quinone 1-oxoreductase (menaquinone)
   beta D-glucose + Menaquinone 8 ⇌ Gluconolactone + Menaquinol 8  (cytoplasm)
   Genes: 76869.5.4364_17.peg

16. D-Glucono-1,5-lactone lactonohydrolase, EC 3.1.1.17
   Gluconolactone + Water ⇌ D-gluconate + proton  (cytoplasm)
   Genes: PPUTGB1_RS21470

17. gluconate 2-dehydrogenase (acceptor), EC 1.1.99.3
   Flavin adenine dinucleotide oxidized + D-gluconate → 2-Dehydro-D-gluconate + Flavin adenine dinucleotide reduced  (cytoplasm)
   Genes: PPUTGB1_RS13060 or PPUTGB1_RS13055 or PPUTGB1_RS13065

18. gluconokinase, EC 2.7.1.12
   ATP + D-gluconate → 6-Phospho-D-gluconate + ADP + proton  (cytoplasm)
   Genes: PPUTGB1_RS12865

19. beta-D-Glucose:quinone 1-oxoreductase (ubiquinone), irreversible
   beta D-glucose + Ubiquinone-8 → Gluconolactone + Ubiquinol-8  (cytoplasm)
   Genes: 76869.5.4364_17.peg

20. Ribokinase, EC 2.7.1.15
   ATP + D-ribose → ADP + proton + alpha-D-Ribose 5-phosphate  (cytoplasm)
   Genes: PPUTGB1_RS17630

21. Phosphoribosylpyrophosphate Synthetase, EC 2.7.6.1
   ATP + alpha-D-Ribose 5-phosphate ⇌ AMP + proton + 5-Phospho-alpha-D-ribose 1-diphosphate  (cytoplasm)
   Genes: PPUTGB1_RS03945

Genes: PPUTGB1_RS13060, PPUTGB1_RS13055, PPUTGB1_RS13065, PPUTGB1_RS17630, 76869.5.1015_2.peg, PPUTGB1_RS25320, PPUTGB1_RS21470, 76869.5.1026_46.peg, 76869.5.3646_46.peg, 76869.5.5400_46.peg, 76869.5.3647_18.peg, PPUTGB1_RS12865, 76869.5.4364_17.peg, 76869.5.1027_32.peg, PPUTGB1_RS03945, PPUTGB1_RS02255, 76869.5.5202_39.peg, 76869.5.1713_41.peg, 76869.5.5014_42.peg